succinate to chytochrome c oxidase via cytochrome c6 in an organism or community that the file does not name
Subsystem of GCA_000010425.1 (dienerlab/2026_strain_course), a genome-scale metabolic model of an organism or community that the file does not name. It holds 7 reactions and 1 gene.

1. fumarate reductase (rxn08527_c0), EC 1.3.5.1
   Fumarate + Menaquinol 8 → Succinate + Menaquinone 8  (cytosol)
   Genes: AP009256_1_613

2. fumarate reductase complex (i.e. FRD, involved in anaerobic respiration, repressed in aerobic respiration) (rxn09272_c0), EC 1.3.5.1
   Succinate + Ubiquinone-8 → Fumarate + Ubiquinol-8  (cytosol)
   Genes: AP009256_1_613

3. fumarate reductase (rxn08528_c0), EC 1.3.5.1
   Fumarate + 2-Demethylmenaquinol 8 → Succinate + 2-Demethylmenaquinone 8  (cytosol)
   Genes: AP009256_1_613

4. Succinic dehydrogenase (rxn09417_c0), EC 1.3.5.1
   Succinate + Ubiquinone-6 → Fumarate + Ubiquinol-6  (cytosol)
   Genes: AP009256_1_613

5. fumarate reductase (rxn10619_c0), EC 1.3.5.1
   Fumarate + Menaquinol6 → Succinate + Menaquinone6  (cytosol)
   Genes: AP009256_1_613

6. succinate dehydrogenase (menaquinol 7:0 proton) (rxn13706_c0), EC 1.3.5.1
   Fumarate [cytosol] + mql7 [extracellular space] ⇌ Succinate [cytosol] + Menaquinone 7 [extracellular space]
   Genes: AP009256_1_613

7. succinate dehydrogenase (methylmenaquinol 7: 0proton) (rxn13707_c0), EC 1.3.5.1
   Fumarate [cytosol] + methymenaquinol 7 [extracellular space] → Succinate [cytosol] + methylmenaquinone 7 [extracellular space]
   Genes: AP009256_1_613